reduced_model_S10 (LewisLabUCSD/iCHO3K): INTRACELLULAR SOURCE/SINK
Organism: an organism or community that the file does not name
5 reactions.

Boundary reactions, lysosome, both ways: 2',3'-Cyclic AMP.

Boundary reactions, endoplasmic reticulum, both ways: glycophosphatidylinositol (gpi)-anchored protein precursor.

Boundary reactions, Golgi apparatus, both ways: protein-linked serine or threonine residue (o-glycosylation site).

Boundary reactions, cytosol, both ways: tyr-194 of apo-glycogenin protein (primer for glycogen synthesis).

Boundary reactions, nucleus, both ways: dna cytosine.